Streptomycin biosynthesis in Bacteroidales bacterium KA00251
Subsystem of 1497953.0 (lanl/friendlyNets), a genome-scale metabolic model of Bacteroidales bacterium KA00251. It holds 4 reactions and 4 genes.
The model file names no subsystems; reactions are grouped by the subsystem or pathway that their identifiers have in BiGG, VMH, KEGG or MetaCyc, so a group may be only a fragment of its pathway.

- Glucose-1-phosphate + TTP → PPi + dTDPglucose in the cytosol. dTTP:alpha-D-glucose-1-phosphate thymidylyltransferase (EC 2.7.7.24), encoded by WP_066042035.1.
- dTDPglucose → H2O + dTDP-4-oxo-6-deoxy-D-glucose in the cytosol. dTDPglucose 4,6-hydro-lyase (EC 4.2.1.46), encoded by WP_066042325.1.
- dTDP-4-oxo-6-deoxy-D-glucose ⇌ dTDP-4-oxo-L-rhamnose in the cytosol. dTDP-4-dehydro-6-deoxy-D-glucose 3,5-epimerase (EC 5.1.3.13), encoded by WP_066039981.1.
- dTDP-rhamnose + NADP ⇌ NADPH + H+ + dTDP-4-oxo-L-rhamnose in the cytosol. dTDP-6-deoxy-L-mannose:NADP+ 4-oxidoreductase (EC 1.1.1.133), encoded by WP_066041145.1.